83554.74 (emmamglass/PATHGENN): Lysine biosynthesis
Organism: Chlamydia psittaci
10 reactions and 8 genes.
The model file names no subsystems; reactions are grouped by the subsystem or pathway that their identifiers have in BiGG, VMH, KEGG or MetaCyc, so a group may be only a fragment of its pathway.
The model names genes by KEGG entries, such as sgo:SGO_0459. These are probably homologs, not this organism's own genes.

- N-Succinyl-L-2,6-diaminopimelate + H2O ⇌ LL-2,6-Diaminopimelate + Succinate in the cytosol. N-Succinyl-LL-2,6-diaminoheptanedioate amidohydrolase (EC 3.5.1.18), encoded by sgo:SGO_0459.
- 2-Oxoglutarate + LL-2,6-Diaminopimelate → H2O + L-Glutamate + H+ + tetrahydrodipicolinate in the cytosol. Ll-Dap Aminotransferase (EC 2.6.1.83), encoded by chp:CPSIT_0275.
- 2-Oxoglutarate + N-Succinyl-L-2,6-diaminopimelate ⇌ N-Succinyl-L-2-amino-6-oxopimelate + L-Glutamate in the cytosol. N-Succinyl-L-2,6-Diaminoheptanedioate:2-Oxoglutarate Amino-Transferase (EC 2.6.1.17), no gene assigned.
- H2O + Succinyl-CoA + tetrahydrodipicolinate ⇌ N-Succinyl-L-2-amino-6-oxopimelate + CoA in the cytosol. Succinyl-Coa:2,3,4,5-Tetrahydropyridine-2,6-Dicarboxylate N-Succinyltransferase (EC 2.3.1.117), no gene assigned.
- tetrahydrodipicolinate + NAD ⇌ Dihydrodipicolinate + NADH + H+ in the cytosol. (S)-2,3,4,5-tetrahydropyridine-2,6-dicarboxylate:NAD(P)+ oxidoreductase (EC 1.3.1.26), encoded by chp:CPSIT_0757.
- NADP + tetrahydrodipicolinate ⇌ NADPH + H+ + Dihydrodipicolinate in the cytosol. (S)-2,3,4,5-tetrahydropyridine-2,6-dicarboxylate:NAD(P)+ oxidoreductase (EC 1.3.1.26), encoded by chp:CPSIT_0757.
- LL-2,6-Diaminopimelate ⇌ meso-2,6-Diaminopimelate in the cytosol. DAPE (EC 5.1.1.7), encoded by chb:G5O_0257.
- meso-2,6-Diaminopimelate + H+ → L-Lysine + CO2 in the cytosol. DAP-decarboxylase (EC 4.1.1.20), encoded by caer:CSV91_01285.
- ATP + meso-2,6-Diaminopimelate + UDP-N-acetylmuramoyl-L-alanyl-D-glutamate → UDP-N-acetylmuramoyl-L-alanyl-D-gamma-glutamyl-meso-2-6-diaminopimelate + ADP + Phosphate + H+ in the cytosol. Udp-N-Acetylmuramoyl-L-Alanyl-D-Glutamate:(L)-Meso-2,6-Diaminoheptanedioate Gamma-Ligase (Adp-Forming) (EC 6.3.2.13), encoded by chp:CPSIT_0406.
- Ala-Ala + UDP-N-acetylmuramoyl-L-alanyl-D-gamma-glutamyl-meso-2-6-diaminopimelate + ATP ⇌ UDP-N-acetylmuramoyl-L-alanyl-D-glutamyl-6-carboxy-L-lysyl-D-alanyl- D-alanine + ADP + Phosphate + H+ in the cytosol. UDP-N-acetylmuramoyl-L-alanyl-D-glutamyl-meso-2,6-diaminopimeloyl-D-alanyl-D-alanine synthetase (EC 6.3.2.10, 6.3.2.15), encoded by slac:SKTS_14590 or chi:CPS0B_0922.

Genes: chp:CPSIT_0757, slac:SKTS_14590, chi:CPS0B_0922, caer:CSV91_01285, sgo:SGO_0459, chp:CPSIT_0275, chp:CPSIT_0406, chb:G5O_0257